Lactobacillus reuteri strain KLR2004 (Tjmoutinho/Lactobacillus): Retinol metabolism
Organism: Limosilactobacillus reuteri
4 reactions and 4 genes.
The model file names no subsystems; reactions are grouped by the subsystem or pathway that their identifiers have in BiGG, VMH, KEGG or MetaCyc, so a group may be only a fragment of its pathway.

- Palmitoyl-CoA + Retinol ⇌ CoA + Retinol palmitate in the cytosol. Palmitoyl-CoA:retinol O-acyltransferase (EC 2.3.1.76), encoded by 1598_._304_._peg_._1006.
- Retinol + Acyl-CoA ⇌ CoA + H+ + Retinyl ester in the cytosol. Acyl-CoA:retinol O-acyltransferase (EC 2.3.1.76), encoded by 1598_._304_._peg_._1006.
- NAD + Retinol ⇌ NADH + H+ + Retinal in the cytosol. Retinol:NAD+ oxidoreductase (EC 1.1.1.1, 1.1.1.105), encoded by 1598_._304_._peg_._360 or 1598_._304_._peg_._402 or 1598_._304_._peg_._734.
- Palmitoyl-CoA + 11-cis-Retinol ⇌ CoA + 11-cis-Retinyl palmitate in the cytosol. Palmitoyl-CoA:retinol O-acyltransferase (EC 2.3.1.76), encoded by 1598_._304_._peg_._1006.